EcuniculiEC1 (maureencarey/paradigm): Energy Metabolism
Organism: an organism or community that the file does not name
3 reactions and 1 gene.
The model file names no subsystems; reactions are grouped by the subsystem or pathway that their identifiers have in BiGG, VMH, KEGG or MetaCyc, so a group may be only a fragment of its pathway.

1. Ferredoxin NADH linked hydrogenase (HYDFDN)
   Ferredoxin (reduced form 4:2) + 3 H+ + NADH -> Ferredoxin (oxidized form 4:2) + 2 Hydrogen + NAD+  (cytosol)
   Genes: AEWD_050970-t26_1-p1

2. Official Name Ferredoxin hydrogenase (HYDFDi)
   Ferredoxin (reduced form 4:2) + 2 H+ -> Ferredoxin (oxidized form 4:2) + Hydrogen  (cytosol)
   Genes: AEWD_050970-t26_1-p1

3. ATP synthase (10 protons for three ATP) (ATPS10_3)
   3 ADP [cytosol] + 10 H+ [extracellular space] + 3 Phosphate [cytosol] -> 3 ATP [cytosol] + 3 H2O [cytosol] + 7 H+ [cytosol]